Pathway: 2-Oxocarboxylic acid metabolism - Synechococcus sp. JA-2-3B'a(2-13)
KEGG pathway cyb01210
Organism: Synechococcus sp. JA-2-3B'a(2-13) (Prokaryotes > Bacteria > Cyanobacteriota > Synechococcus)
Genes are placed on KEGG's reference pathway by orthology. The organism may not use every step.
Class: Pathway map

Valine/isoleucine biosynthesis, pyruvate => valine / 2-oxobutanoate => isoleucine (module M00019, complete in this genome):
(1) Pyruvate => (S)-2-Acetolactate. (S)-2-Acetolactate + CO2 <=> 2 Pyruvate (R00226, EC 2.2.1.6). Catalysed by acetolactate synthase I/II/III large subunit: ilvB (CYB_0648), CYB_2144; acetolactate synthase I/III small subunit: ilvN (CYB_0971).
(2) (S)-2-Acetolactate <=> 3-Hydroxy-3-methyl-2-oxobutanoic acid (R05071, EC 1.1.1.86). Catalysed by ketol-acid reductoisomerase: ilvC (CYB_1789).
(3) 3-Hydroxy-3-methyl-2-oxobutanoic acid => (R)-2,3-Dihydroxy-3-methylbutanoate. (R)-2,3-Dihydroxy-3-methylbutanoate + NADP+ <=> 3-Hydroxy-3-methyl-2-oxobutanoic acid + NADPH + H+ (R04440, EC 1.1.1.86). Catalysed by ketol-acid reductoisomerase: ilvC.
Alternative to steps 2-3: (S)-2-Acetolactate => (R)-2,3-Dihydroxy-3-methylbutanoate. (R)-2,3-Dihydroxy-3-methylbutanoate + NADP+ <=> (S)-2-Acetolactate + NADPH + H+ (R04439, EC 1.1.1.86). Catalysed by ketol-acid reductoisomerase: ilvC.
(4) (R)-2,3-Dihydroxy-3-methylbutanoate => 3-Methyl-2-oxobutanoic acid. (R)-2,3-Dihydroxy-3-methylbutanoate <=> 3-Methyl-2-oxobutanoic acid + H2O (R04441, EC 4.2.1.9). Catalysed by dihydroxy-acid dehydratase: ilvD (CYB_1987).
(5) 3-Methyl-2-oxobutanoic acid <=> L-Valine. L-Valine + 2-Oxoglutarate <=> 3-Methyl-2-oxobutanoic acid + L-Glutamate (R01214, EC 2.6.1.42). Catalysed by branched-chain amino acid aminotransferase: ilvE (CYB_0479).
(6) New starting compound: 2-Oxobutanoate => (S)-2-Aceto-2-hydroxybutanoate. Pyruvate + 2-Oxobutanoate <=> (S)-2-Aceto-2-hydroxybutanoate + CO2 (R08648, EC 2.2.1.6). Catalysed by acetolactate synthase I/II/III large subunit: ilvB, CYB_2144; acetolactate synthase I/III small subunit: ilvN.
(7) (S)-2-Aceto-2-hydroxybutanoate <=> (R)-3-Hydroxy-3-methyl-2-oxopentanoate (R05069, EC 1.1.1.86). Catalysed by ketol-acid reductoisomerase: ilvC.
(8) (R)-3-Hydroxy-3-methyl-2-oxopentanoate => (R)-2,3-Dihydroxy-3-methylpentanoate. (R)-2,3-Dihydroxy-3-methylpentanoate + NADP+ <=> (R)-3-Hydroxy-3-methyl-2-oxopentanoate + NADPH + H+ (R05068, EC 1.1.1.86). Catalysed by ketol-acid reductoisomerase: ilvC.
(9) (R)-2,3-Dihydroxy-3-methylpentanoate => (S)-3-Methyl-2-oxopentanoic acid. (R)-2,3-Dihydroxy-3-methylpentanoate <=> (S)-3-Methyl-2-oxopentanoic acid + H2O (R05070, EC 4.2.1.9). Catalysed by dihydroxy-acid dehydratase: ilvD.
(10) (S)-3-Methyl-2-oxopentanoic acid <=> L-Isoleucine. L-Isoleucine + 2-Oxoglutarate <=> (S)-3-Methyl-2-oxopentanoic acid + L-Glutamate (R02199, EC 2.6.1.42). Catalysed by branched-chain amino acid aminotransferase: ilvE.

Ornithine biosynthesis, glutamate => ornithine (module M00028, complete in this genome):
(1) L-Glutamate => N-Acetyl-L-glutamate. Acetyl-CoA + L-Glutamate <=> CoA + N-Acetyl-L-glutamate (R00259, EC 2.3.1.1). Catalysed by glutamate N-acetyltransferase / amino-acid N-acetyltransferase: argJ (CYB_2548).
(2) N-Acetyl-L-glutamate => N-Acetyl-L-glutamate 5-phosphate. ATP + N-Acetyl-L-glutamate <=> ADP + N-Acetyl-L-glutamate 5-phosphate (R02649, EC 2.7.2.8). Catalysed by acetylglutamate kinase: argB (CYB_1687).
(3) N-Acetyl-L-glutamate 5-phosphate => N-Acetyl-L-glutamate 5-semialdehyde. N-Acetyl-L-glutamate 5-semialdehyde + Orthophosphate + NADP+ <=> N-Acetyl-L-glutamate 5-phosphate + NADPH + H+ (R03443, EC 1.2.1.38). Catalysed by N-acetyl-gamma-glutamyl-phosphate reductase: argC (CYB_0289).
(4) N-Acetyl-L-glutamate 5-semialdehyde => N-Acetylornithine. N-Acetylornithine + 2-Oxoglutarate <=> N-Acetyl-L-glutamate 5-semialdehyde + L-Glutamate (R02283, EC 2.6.1.11). Catalysed by acetylornithine/N-succinyldiaminopimelate aminotransferase: argD (CYB_1419).
(5) N-Acetylornithine => L-Ornithine. N-Acetylornithine + L-Glutamate <=> L-Ornithine + N-Acetyl-L-glutamate (R02282, EC 2.3.1.35). Catalysed by glutamate N-acetyltransferase / amino-acid N-acetyltransferase: argJ.

Citrate cycle, first carbon oxidation, oxaloacetate => 2-oxoglutarate (module M00010, complete in this genome):
(1) Oxaloacetate + Acetyl-CoA => Citrate. Citrate + CoA <=> Acetyl-CoA + H2O + Oxaloacetate (R00351, EC 2.3.3.5). Catalysed by 2-methylcitrate synthase: CYB_1908.
(2) Citrate => Isocitrate. Citrate <=> cis-Aconitate + H2O (R01325, EC 4.2.1.3). Catalysed by aconitate hydratase 2 / 2-methylisocitrate dehydratase: acnB (CYB_1587). Then: Isocitrate <=> cis-Aconitate + H2O (R01900, EC 4.2.1.3). Catalysed by aconitate hydratase 2 / 2-methylisocitrate dehydratase: acnB. Alternatively: Citrate <=> Isocitrate (R01324, EC 4.2.1.3). Catalysed by aconitate hydratase 2 / 2-methylisocitrate dehydratase: acnB.
(3) Isocitrate => 2-Oxoglutarate. Isocitrate + NAD+ <=> 2-Oxoglutarate + CO2 + NADH + H+ (R00709, EC 1.1.1.41). Catalysed by isocitrate dehydrogenase (NAD+): CYB_1678.

Leucine biosynthesis, 2-oxoisovalerate => 2-oxoisocaproate (module M00432, complete in this genome):
(1) 3-Methyl-2-oxobutanoic acid + Acetyl-CoA => alpha-Isopropylmalate. alpha-Isopropylmalate + CoA <=> Acetyl-CoA + 3-Methyl-2-oxobutanoic acid + H2O (R01213, EC 2.3.3.13). Catalysed by 2-isopropylmalate synthase: CYB_1307, leuA (CYB_1442).
(2) alpha-Isopropylmalate => (2R,3S)-3-Isopropylmalate. alpha-Isopropylmalate <=> 2-Isopropylmaleate + H2O (R03968, EC 4.2.1.33). Catalysed by 3-isopropylmalate/(R)-2-methylmalate dehydratase large subunit: leuC (CYB_0327); 3-isopropylmalate/(R)-2-methylmalate dehydratase small subunit: leuD (CYB_2021). Then: (2R,3S)-3-Isopropylmalate <=> 2-Isopropylmaleate + H2O (R04001, EC 4.2.1.33). Catalysed by 3-isopropylmalate/(R)-2-methylmalate dehydratase large subunit: leuC; 3-isopropylmalate/(R)-2-methylmalate dehydratase small subunit: leuD.
(3) (2R,3S)-3-Isopropylmalate => 4-Methyl-2-oxopentanoate. (2R,3S)-3-Isopropylmalate + NAD+ <=> (2S)-2-Isopropyl-3-oxosuccinate + NADH + H+ (R04426, EC 1.1.1.85). Catalysed by 3-isopropylmalate dehydrogenase: leuB (CYB_1631). Then: 4-Methyl-2-oxopentanoate + CO2 <=> (2S)-2-Isopropyl-3-oxosuccinate (R01652). Non-enzymatic.

Isoleucine biosynthesis, pyruvate => 2-oxobutanoate (module M00535, partly present):
(1) Pyruvate => (R)-2-Methylmalate. Reaction R07399. No gene is listed for this step.
(2) (R)-2-Methylmalate => 2-Methylmaleate. (R)-2-Methylmalate <=> 2-Methylmaleate + H2O (R03896, EC 4.2.1.35). Catalysed by 3-isopropylmalate/(R)-2-methylmalate dehydratase large subunit: leuC; 3-isopropylmalate/(R)-2-methylmalate dehydratase small subunit: leuD.
(3) 2-Methylmaleate => D-erythro-3-Methylmalate. 2-Methylmaleate + H2O <=> D-erythro-3-Methylmalate (R03898, EC 4.2.1.35). Catalysed by 3-isopropylmalate/(R)-2-methylmalate dehydratase large subunit: leuC; 3-isopropylmalate/(R)-2-methylmalate dehydratase small subunit: leuD.
(4) D-erythro-3-Methylmalate => 2-Oxobutanoate. 2-Oxobutanoate + CO2 + NADH + H+ <=> D-erythro-3-Methylmalate + NAD+ (R00994, EC 1.1.1.85). Catalysed by 3-isopropylmalate dehydrogenase: leuB.

Further reactions:
L-Aspartate => 4-Phospho-L-aspartate. ATP + L-Aspartate <=> ADP + 4-Phospho-L-aspartate (R00480, EC 2.7.2.4). Catalysed by aspartate kinase: CYB_0217.
4-Phospho-L-aspartate => L-Aspartate 4-semialdehyde. L-Aspartate 4-semialdehyde + Orthophosphate + NADP+ <=> 4-Phospho-L-aspartate + NADPH + H+ (R02291, EC 1.2.1.11). Catalysed by aspartate-semialdehyde dehydrogenase: asd (CYB_1568).
Links 2-Oxoglutarate + L-Phenylalanine and L-Glutamate + Phenylpyruvate. L-Phenylalanine + 2-Oxoglutarate <=> Phenylpyruvate + L-Glutamate (R00694, EC 2.6.1.1). Catalysed by aspartate aminotransferase: aspC (CYB_1878).
Links 2-Oxoglutarate + L-Tyrosine and L-Glutamate + 3-(4-Hydroxyphenyl)pyruvate. L-Tyrosine + 2-Oxoglutarate <=> 3-(4-Hydroxyphenyl)pyruvate + L-Glutamate (R00734, EC 2.6.1.1). Catalysed by aspartate aminotransferase: aspC.
2-Oxoglutarate => Succinyl-CoA. 2-Oxoglutarate + CoA + NAD+ <=> Succinyl-CoA + CO2 + NADH + H+ (R08549, EC 1.2.1.105). Catalysed by dihydrolipoyl dehydrogenase: lpdA (CYB_0749).
2-Oxoadipate => Glutaryl-CoA. 2-Oxoadipate + CoA + NAD+ <=> Glutaryl-CoA + CO2 + NADH + H+ (R01933, EC 1.2.1.-). Catalysed by dihydrolipoyl dehydrogenase: lpdA.
2-Oxoadipate <=> L-2-Aminoadipate. L-2-Aminoadipate + 2-Oxoglutarate <=> 2-Oxoadipate + L-Glutamate (R01939, EC 2.6.1.39). Catalysed by 2-aminoadipate transaminase: CYB_0340.
Pyruvate => Acetyl-CoA. Pyruvate + CoA + NAD+ <=> Acetyl-CoA + CO2 + NADH + H+ (R00209, EC 1.2.1.104). Catalysed by pyruvate dehydrogenase E1 component subunit alpha: CYB_0299; pyruvate dehydrogenase E1 component subunit beta: CYB_1765; dihydrolipoyl dehydrogenase: lpdA; pyruvate dehydrogenase E2 component (dihydrolipoyllysine-residue acetyltransferase): CYB_1116.
3-Methyl-2-oxobutanoic acid => 2-Methylpropanoyl-CoA. 3-Methyl-2-oxobutanoic acid + CoA + NAD+ <=> 2-Methylpropanoyl-CoA + CO2 + NADH + H+ (R01210, EC 1.2.1.25). Catalysed by dihydrolipoyl dehydrogenase: lpdA.
2-Oxobutanoate <=> (S)-2-Aminobutanoate. (S)-2-Aminobutanoate + 2-Oxoglutarate <=> 2-Oxobutanoate + L-Glutamate (R10991, EC 2.6.1.42). Catalysed by branched-chain amino acid aminotransferase: ilvE.
(S)-3-Methyl-2-oxopentanoic acid => (S)-2-Methylbutanoyl-CoA. (S)-3-Methyl-2-oxopentanoic acid + CoA + NAD+ <=> (S)-2-Methylbutanoyl-CoA + CO2 + NADH + H+ (R03171, EC 1.2.1.25). Catalysed by dihydrolipoyl dehydrogenase: lpdA.
Oxaloacetate <=> L-Aspartate. L-Aspartate + 2-Oxoglutarate <=> Oxaloacetate + L-Glutamate (R00355, EC 2.6.1.1). Catalysed by aspartate aminotransferase: aspC.
alpha-Isopropylmalate => (2R,3S)-3-Isopropylmalate. (2R,3S)-3-Isopropylmalate <=> alpha-Isopropylmalate (R10170, EC 4.2.1.33). Catalysed by 3-isopropylmalate/(R)-2-methylmalate dehydratase large subunit: leuC; 3-isopropylmalate/(R)-2-methylmalate dehydratase small subunit: leuD.
(2R,3S)-3-Isopropylmalate => 4-Methyl-2-oxopentanoate. (2R,3S)-3-Isopropylmalate + NAD+ <=> 4-Methyl-2-oxopentanoate + CO2 + NADH + H+ (R10052, EC 1.1.1.85). Catalysed by 3-isopropylmalate dehydrogenase: leuB.
4-Methyl-2-oxopentanoate <=> L-Leucine. L-Leucine + 2-Oxoglutarate <=> 4-Methyl-2-oxopentanoate + L-Glutamate (R01090, EC 2.6.1.42). Catalysed by branched-chain amino acid aminotransferase: ilvE.
4-Methyl-2-oxopentanoate => 3-Methylbutanoyl-CoA. 4-Methyl-2-oxopentanoate + CoA + NAD+ <=> 3-Methylbutanoyl-CoA + CO2 + NADH + H+ (R01651, EC 1.2.1.25). Catalysed by dihydrolipoyl dehydrogenase: lpdA.
L-Alanine <=> Pyruvate. L-Alanine + Glyoxylate <=> Pyruvate + Glycine (R00369, EC 2.6.1.-). Catalysed by 2-aminoadipate transaminase: CYB_0340.
2-(2'-Methylthio)ethylmalic acid <=> 3-(2'-Methylthio)ethylmalic acid (R08620, EC 4.2.1.170). Catalysed by 3-isopropylmalate/(R)-2-methylmalate dehydratase large subunit: leuC.
Links 2-Oxo-5-methylthiopentanoic acid and Homomethionine. 2-Oxo-5-methylthiopentanoic acid + L-Amino acid <=> Homomethionine + 2-Oxo acid (R08622, EC 2.6.1.-). Catalysed by branched-chain amino acid aminotransferase: ilvE.
2-(3'-Methylthio)propylmalic acid <=> 3-(3'-Methylthio)propylmalic acid (R08624, EC 4.2.1.170). Catalysed by 3-isopropylmalate/(R)-2-methylmalate dehydratase large subunit: leuC.
Links 2-Oxo-6-methylthiohexanoic acid and Dihomomethionine. 2-Oxo-6-methylthiohexanoic acid + L-Amino acid <=> Dihomomethionine + 2-Oxo acid (R08626, EC 2.6.1.-). Catalysed by branched-chain amino acid aminotransferase: ilvE.
2-(4'-Methylthio)butylmalic acid <=> 3-(4'-Methylthio)butylmalic acid (R08628, EC 4.2.1.170). Catalysed by 3-isopropylmalate/(R)-2-methylmalate dehydratase large subunit: leuC.
2-(5'-Methylthio)pentylmalic acid <=> 3-(5'-Methylthio)pentylmalic acid (R08634, EC 4.2.1.170). Catalysed by 3-isopropylmalate/(R)-2-methylmalate dehydratase large subunit: leuC.
2-(6'-Methylthio)hexylmalic acid <=> 3-(6'-Methylthio)hexylmalic acid (R08641, EC 4.2.1.170). Catalysed by 3-isopropylmalate/(R)-2-methylmalate dehydratase large subunit: leuC.
2-(7'-Methylthio)heptylmalic acid <=> 3-(7'-Methylthio)heptylmalic acid (R08645, EC 4.2.1.170). Catalysed by 3-isopropylmalate/(R)-2-methylmalate dehydratase large subunit: leuC.

Modules complete in this genome:
Valine/isoleucine biosynthesis, pyruvate => valine / 2-oxobutanoate => isoleucine (M00019)
Ornithine biosynthesis, glutamate => ornithine (M00028)
Citrate cycle, first carbon oxidation, oxaloacetate => 2-oxoglutarate (M00010)
Leucine biosynthesis, 2-oxoisovalerate => 2-oxoisocaproate (M00432)
Pyruvate oxidation, pyruvate => acetyl-CoA (M00307)
